KBase model GCF_000195315.1: Peptidoglycan biosynthesis
Organism: Coriobacterium glomerans PW2
7 reactions and 4 genes.
The model file names no subsystems; reactions are grouped by the subsystem or pathway that their identifiers have in BiGG, VMH, KEGG or MetaCyc, so a group may be only a fragment of its pathway.

1. Undecaprenyl-diphosphate phosphohydrolase, EC 3.6.1.27
   H2O + Bactoprenyl diphosphate => Phosphate + 2 H+ + Undecaprenylphosphate  (cytosol)
   Genes: CORGL_RS02625

2. UDPMurAc(oyl-L-Ala-D-gamma-Glu-L-Lys-D-Ala-D-Ala):undecaprenyl-phosphate phospho-N-acetylmuramoyl-pentapeptide-transferase, EC 2.7.8.13
   Undecaprenylphosphate + UDPMurAc(oyl-L-Ala-D-gamma-Glu-L-Lys-D-Ala-D-Ala) <=> UMP + MurAc(oyl-L-Ala-D-gamma-Glu-L-Lys-D-Ala-D-Ala)-diphospho- undecaprenol  (cytosol)
   Genes: CORGL_RS03860

3. UDP-N-acetylmuramoyl-L-alanyl-gamma-D-glutamyl-meso-2,6-diaminopimeloyl-D-alanyl-D-alanine:undecaprenyl-phosphate phospho-N-acetylmuramoyl-pentapeptide-transferase, EC 2.7.8.13
   Undecaprenylphosphate + UDP-N-acetylmuramoyl-L-alanyl-D-glutamyl-6-carboxy-L-lysyl-D-alanyl- D-alanine <=> UMP + Undecaprenyl-diphospho-N-acetylmuramoyl-L-alanyl-D-glutamyl-meso-2-6-diaminopimeloyl-D-alanyl-D-alanine  (cytosol)
   Genes: CORGL_RS03860

4. UDP-N-acetyl-D-glucosamine:undecaprenyl-diphospho-N-acetylmuramoyl-L-alanyl-gamma-D-glutamyl-meso-2,6-diaminopimeloyl-D-alanyl-D-alanine 4-beta-N-acetylglucosaminlytransferase, EC 2.4.1.227
   UDP-N-acetylglucosamine + Undecaprenyl-diphospho-N-acetylmuramoyl-L-alanyl-D-glutamyl-meso-2-6-diaminopimeloyl-D-alanyl-D-alanine <=> UDP + Undecaprenyl-diphospho-N-acetylmuramoyl--N-acetylglucosamine-L-ala-D-glu-meso-2-6-diaminopimeloyl-D-ala-D-ala  (cytosol)
   Genes: CORGL_RS03875

5. Undecaprenyl-diphospho-N-acetylmuramoyl-(N-acetylglucosamine)-, EC 6.3.1.2
   ATP + NH3 + Undecaprenyl-diphospho-N-acetylmuramoyl--N-acetylglucosamine-L-ala-D-glu-meso-2-6-diaminopimeloyl-D-ala-D-ala => ADP + Phosphate + H+ + Undecaprenyl-diphospho-N-acetylmuramoyl-(N-acetylglucosamine)-L-alanyl-D-glutaminyl-meso-2,6-diaminopimeloyl-D-alanyl-D-alanine  (cytosol)
   Genes: CORGL_RS07490

6. UDP-N-acetyl-D-glucosamine:N-acetyl-alpha-D-muramyl(oyl-L-Ala-gamma-D-Glu-L-Lys-D-Ala-D-Ala)-diphosphoundecaprenol 4-beta-N-acetylglucosaminlytransferase, EC 2.4.1.227
   UDP-N-acetylglucosamine + MurAc(oyl-L-Ala-D-gamma-Glu-L-Lys-D-Ala-D-Ala)-diphospho- undecaprenol <=> UDP + Undecaprenyl-diphospho-N-acetylmuramoyl-(N-acetylglucosamine)-L-alanyl-gamma-D-glutamyl-L-lysyl-D-alanyl-D-alanine  (cytosol)
   Genes: CORGL_RS03875

7. Undecaprenyl-diphospho-N-acetylmuramoyl-(N-acetylglucosamine)-L-alanyl-gamma-D-glutamyl-L-lysyl-D-alanyl-D-alanine:ammonia ligase (ADP-forming), EC 6.3.5.-
   ATP + NH3 + Undecaprenyl-diphospho-N-acetylmuramoyl-(N-acetylglucosamine)-L-alanyl-gamma-D-glutamyl-L-lysyl-D-alanyl-D-alanine => ADP + Phosphate + H+ + Undecaprenyl-diphospho-N-acetylmuramoyl-(N-acetylglucosamine)-L-alanyl-D-isoglutaminyl-L-lysyl-D-alanyl-D-alanine  (cytosol)
   Genes: CORGL_RS07490

Genes: CORGL_RS03875, CORGL_RS03860, CORGL_RS07490, CORGL_RS02625